Pseudomonas putida KT2440 merged with RP_model_1_4 (brsynth/rptools): seed:pyrimidine conversions
Organism: Pseudomonas putida KT2440
24 reactions and 12 genes.

- dCTP + ADP <-> ATP + dCDP in the cytoplasm. R16AA0DCC (EC 2.7.4.6), encoded by NDK_PSEPK. Rhea 27678, 27679; KEGG R02326; MetaNetX MNXR101939.
- dCMP + ATP <-> dCDP + ADP in the cytoplasm. RBCD1B1DF (EC 2.7.4.13, 2.7.4.14, 2.7.4.25), encoded by KCY_PSEPK. Rhea 25094, 25095; KEGG R01665; MetaNetX MNXR97053.
- dTDP + ADP <-> dTMP + ATP in the cytoplasm. R1CA49BF6 (EC 2.7.4.12, 2.7.4.13, 2.7.4.9), encoded by Q88HJ3_PSEPK. Rhea 13517, 13518; KEGG R02094; MetaNetX MNXR97804.
- H2O + dTMP -> thymidine + phosphate in the cytoplasm. R717DC0DD (EC 3.1.3.35, 3.1.3.5, 3.1.3.89), encoded by SURE_PSEPK. Rhea 11080, 11081; KEGG R01569; MetaNetX MNXR102035.
- UDP + ADP <-> ATP + UMP in the cytoplasm. R28BF4A7E (EC 2.7.4.14, 2.7.4.22, 2.7.4.4), encoded by KCY_PSEPK or PYRH_PSEPK. Rhea 24400, 24401; KEGG R00158; MetaNetX MNXR105118.
- H2O + UMP -> uridine + phosphate in the cytoplasm. RAA59B1A1 (EC 3.1.3.5), encoded by SURE_PSEPK. Rhea 29359, 29360; KEGG R00963; MetaNetX MNXR102032.
- uracil + alpha-D-ribose 1-phosphate <-> uridine + phosphate in the cytoplasm. RFB2F9386 (EC 2.4.2.2, 2.4.2.3), no gene assigned. Rhea 24388, 24389; KEGG R01876; MetaNetX MNXR103377.
- CDP + ATP <-> CTP + ADP in the cytoplasm. R3B0400F0 (EC 2.7.4.6), encoded by NDK_PSEPK. Rhea 25237, 25238; KEGG R00570; MetaNetX MNXR101936.
- H(+) + H2O + CTP -> UTP + NH4(+) in the cytoplasm. RBE969E8F (EC 3.5.4.13), encoded by DCD_PSEPK. Rhea 30335, 30336; KEGG R00568; MetaNetX MNXR97202.
- UTP + H2O + ATP + L-glutamine -> 2 H(+) + CTP + ADP + L-glutamate + phosphate in the cytoplasm. R499438FB (EC 6.3.4.2), encoded by PYRG_PSEPK. Rhea 26426, 26427; KEGG R00573; MetaNetX MNXR96945.
- UTP + ADP <-> UDP + ATP in the cytoplasm. RD9B8313F (EC 2.7.4.6), encoded by NDK_PSEPK. Rhea 25098, 25099; KEGG R00156; MetaNetX MNXR101935.
- H2O + UMP -> uridine + phosphate in the periplasmic space. R40C94460 (EC 3.1.3.5), encoded by Q88N04_PSEPK. Rhea 29359, 29360; KEGG R00963; MetaNetX MNXR102032.
- dTDP + ATP <-> dTTP + ADP in the cytoplasm. R47B0699A (EC 2.7.4.6), encoded by NDK_PSEPK. Rhea 27682, 27683; KEGG R02093; MetaNetX MNXR101937.
- H(+) + H2O + cytosine -> NH4(+) + uracil in the cytoplasm. R4CA6511B (EC 3.5.4.1), encoded by Q88I13_PSEPK. Rhea 20605, 20606; KEGG R00974; MetaNetX MNXR96927.
- uracil + 5-phospho-alpha-D-ribose 1-diphosphate -> diphosphate + UMP in the cytoplasm. RE96CC037 (EC 2.4.2.9), encoded by UPP_PSEPK. Rhea 13017, 13018; KEGG R00966; MetaNetX MNXR105142.
- H2O + dTMP -> thymidine + phosphate in the periplasmic space. R7C854D89 (EC 3.1.3.35, 3.1.3.5, 3.1.3.89), encoded by Q88N04_PSEPK. Rhea 11080, 11081; KEGG R01569; MetaNetX MNXR102035.
- ATP + dUDP <-> dUTP + ADP in the cytoplasm. R887C9CD5 (EC 2.7.4.6), encoded by NDK_PSEPK. Rhea 28582, 28583; KEGG R02331; MetaNetX MNXR101938.
- H2O + dCMP -> 2'-deoxycytidine + phosphate in the cytoplasm. RA49CA54F (EC 3.1.3.5, 3.1.3.89), encoded by SURE_PSEPK. Rhea 29363, 29364; KEGG R01664; MetaNetX MNXR102033.
- CDP + ADP <-> ATP + CMP in the cytoplasm. RBC3CBF86 (EC 2.7.4.14, 2.7.4.25), encoded by KCY_PSEPK. Rhea 11600, 11601; KEGG R00512; MetaNetX MNXR97047.
- H(+) + H2O + dCTP -> NH4(+) + dUTP in the cytoplasm. RC8AE5CC9 (EC 3.5.4.13), encoded by DCD_PSEPK. Rhea 22680, 22681; KEGG R02325; MetaNetX MNXR97201.
- thioredoxin disulfide + NADPH -> NADP(+) + thioredoxin in the cytoplasm. RD4FECEA7 (EC 1.6.4.5, 1.8.1.9), encoded by Q88CW1_PSEPK or Q88PR2_PSEPK. KEGG R02016; MetaNetX MNXR104766.
- H2O + CMP -> cytidine + phosphate in the periplasmic space. RE4782928 (EC 3.1.3.5, 3.1.3.91), encoded by Q88N04_PSEPK. Rhea 29367, 29368; KEGG R00511; MetaNetX MNXR102034.
- H2O + dCMP -> 2'-deoxycytidine + phosphate in the periplasmic space. RE5A4E7E2 (EC 3.1.3.5, 3.1.3.89), encoded by Q88N04_PSEPK. Rhea 29363, 29364; KEGG R01664; MetaNetX MNXR102033.
- H2O + CMP -> cytidine + phosphate in the cytoplasm. RE6030202 (EC 3.1.3.5, 3.1.3.91), encoded by SURE_PSEPK. Rhea 29367, 29368; KEGG R00511; MetaNetX MNXR102034.